One subsystem of Achromobacter xylosoxidans GCA_900475575.1 (cristalzucsd/Achromobacter_xylosoxidans), a genome-scale metabolic model of Achromobacter xylosoxidans: 4 reactions.
The model file names no subsystems; reactions are grouped by the subsystem or pathway that their identifiers have in BiGG, VMH, KEGG or MetaCyc, so a group may be only a fragment of its pathway.

reaction | equation | compartment | EC | gene rule | PMID
Aminopeptidase | H2O + Gly glu L ⇌ L-Glutamate + Glycine | cytoplasm | - | - | -
Aminopeptidase | H2O + Gly asn L ⇌ Glycine + L-Asparagine | cytoplasm | - | - | -
Aminopeptidase | H2O + Gly pro L → Glycine + L-Proline | cytoplasm | - | - | -
Aminopeptidase | H2O + Ala L asp L ⇌ L-Aspartate + L-Alanine | cytoplasm | - | - | -

Subsystem: Amino Acid Metabolism